SRR9275343.asm1 (Gibbons-Lab/2021_microbiome_course_data): ATP-driven transport
Organism: an organism or community that the file does not name
12 reactions and 18 genes.
The model file names no subsystems; reactions are grouped by the subsystem or pathway that their identifiers have in BiGG, VMH, KEGG or MetaCyc, so a group may be only a fragment of its pathway.

reaction | equation | compartment | EC | gene rule | PMID
L-arginine transport via ABC system | L-Arginine [extracellular space] + ATP [cytosol] + H2O [cytosol] → ADP [cytosol] + L-Arginine [cytosol] + H+ [cytosol] + Phosphate [cytosol] | several | 3.6.3.21 | k79_61_255 or k79_61_256 or k79_61_359 or k79_61_43 or (k79_61_254 and k79_61_256) or (k79_61_253 and k79_61_255 and k79_61_256) | -
L-asparagine transport via ABC system | L-Asparagine [extracellular space] + ATP [cytosol] + H2O [cytosol] → ADP [cytosol] + L-Asparagine [cytosol] + H+ [cytosol] + Phosphate [cytosol] | several | - | k79_61_255 or k79_61_256 or k79_61_359 or k79_61_43 | -
Glycine transport via ABC system | ATP [cytosol] + Glycine [extracellular space] + H2O [cytosol] → ADP [cytosol] + Glycine [cytosol] + H+ [cytosol] + Phosphate [cytosol] | several | - | k79_61_255 or k79_61_256 or k79_61_359 or k79_61_43 | -
L-lysine transport via ABC system | ATP [cytosol] + H2O [cytosol] + L-Lysine [extracellular space] → ADP [cytosol] + H+ [cytosol] + L-Lysine [cytosol] + Phosphate [cytosol] | several | 3.6.3.21 | k79_61_255 or k79_61_256 or k79_61_329 or k79_61_359 or k79_61_43 | -
NAabc | ATP [cytosol] + H2O [cytosol] + Sodium [extracellular space] → ADP [cytosol] + H+ [cytosol] + Sodium [cytosol] + Phosphate [cytosol] | several | - | k79_2_110 or k79_2_121 or k79_5_118 | -
NO3abc | ATP [cytosol] + H2O [cytosol] + Nitrate [extracellular space] → ADP [cytosol] + H+ [cytosol] + Nitrate [cytosol] + Phosphate [cytosol] | several | - | k79_49_115 | -
PHEabc | ATP [cytosol] + H2O [cytosol] + L-Phenylalanine [extracellular space] → ADP [cytosol] + H+ [cytosol] + L-Phenylalanine [cytosol] + Phosphate [cytosol] | several | - | k79_61_255 or k79_61_256 or k79_61_359 or k79_61_43 | -
Raffinose transport via ABC system (import) | ATP [cytosol] + H2O [cytosol] + Raffinose [extracellular space] → ADP [cytosol] + H+ [cytosol] + Phosphate [cytosol] + Raffinose [cytosol] | several | - | k79_5_40 and k79_5_41 | -
L-serine transport via ABC system | ATP [cytosol] + H2O [cytosol] + L-Serine [extracellular space] → ADP [cytosol] + H+ [cytosol] + Phosphate [cytosol] + L-Serine [cytosol] | several | - | k79_61_255 or k79_61_256 or k79_61_359 or k79_61_43 | -
L-threonine transport via ABC system | ATP [cytosol] + H2O [cytosol] + L-Threonine [extracellular space] → ADP [cytosol] + H+ [cytosol] + Phosphate [cytosol] + L-Threonine [cytosol] | several | - | k79_61_255 or k79_61_256 or k79_61_359 or k79_61_43 or (k79_23_25 and k79_23_26 and k79_23_27 and k79_23_28 and k79_23_29) | -
TRPabc | ATP [cytosol] + H2O [cytosol] + L-Tryptophan [extracellular space] → ADP [cytosol] + H+ [cytosol] + Phosphate [cytosol] + L-Tryptophan [cytosol] | several | - | k79_61_255 or k79_61_256 or k79_61_359 or k79_61_43 | -
TYRabc | ATP [cytosol] + H2O [cytosol] + L-Tyrosine [extracellular space] → ADP [cytosol] + H+ [cytosol] + Phosphate [cytosol] + L-Tyrosine [cytosol] | several | - | k79_61_255 or k79_61_256 or k79_61_359 or k79_61_43 | -